Pathway: Biosynthesis of amino acids - Candidatus Filomicrobium marinum Y
KEGG pathway fiy01230
Organism: Candidatus Filomicrobium marinum Y (Prokaryotes > Bacteria > Alphaproteobacteria > Filomicrobium)
Genes are placed on KEGG's reference pathway by orthology. The organism may not use every step.
Class: Pathway map

This map presents a modular architecture of the biosynthesis pathways of twenty amino acids, which may be viewed as consisting of the core part and its extensions. The core part is the KEGG module for conversion of three-carbon compounds from glyceraldehyde-3P to pyruvate, together with the pathways around serine and glycine. This KEGG module is the most conserved one in the KEGG MODULE database and is found in almost all the completely sequenced genomes. The extensions are the pathways containing the reaction modules RM001, RM033, RM032, and RM002 for biosynthesis of branched-chain amino acids (left) and basic amino acids (bottom), and the pathways for biosynthesis of histidine and aromatic amino acids (top right). It is interesting to note that the so-called essential amino acids that cannot be synthesized in human and other organisms generally appear in these extensions. Furthermore, the bottom extension of basic amino acids appears to be most divergent containing multiple pathways for lysine biosynthesis and multiple gene sets for arginine biosynthesis.

Valine/isoleucine biosynthesis, pyruvate => valine / 2-oxobutanoate => isoleucine (module M00019, complete in this genome):
Step 1: Pyruvate => (S)-2-Acetolactate. (S)-2-Acetolactate + CO2 <=> 2 Pyruvate (R00226, EC 2.2.1.6). Catalysed by acetolactate synthase I/II/III large subunit: ilvI (BN1229_v1_2883); acetolactate synthase I/III small subunit: ilvH (BN1229_v1_2886).
Step 2: (S)-2-Acetolactate <=> 3-Hydroxy-3-methyl-2-oxobutanoic acid (R05071, EC 1.1.1.86). Catalysed by ketol-acid reductoisomerase: ilvC (BN1229_v1_3305).
Step 3: 3-Hydroxy-3-methyl-2-oxobutanoic acid => (R)-2,3-Dihydroxy-3-methylbutanoate. (R)-2,3-Dihydroxy-3-methylbutanoate + NADP+ <=> 3-Hydroxy-3-methyl-2-oxobutanoic acid + NADPH + H+ (R04440, EC 1.1.1.86). Catalysed by ketol-acid reductoisomerase: ilvC.
- Alternative to steps 2-3: (S)-2-Acetolactate => (R)-2,3-Dihydroxy-3-methylbutanoate. (R)-2,3-Dihydroxy-3-methylbutanoate + NADP+ <=> (S)-2-Acetolactate + NADPH + H+ (R04439, EC 1.1.1.86). Catalysed by ketol-acid reductoisomerase: ilvC.
Step 4: (R)-2,3-Dihydroxy-3-methylbutanoate => 3-Methyl-2-oxobutanoic acid. (R)-2,3-Dihydroxy-3-methylbutanoate <=> 3-Methyl-2-oxobutanoic acid + H2O (R04441, EC 4.2.1.9). Catalysed by dihydroxy-acid dehydratase: ilvD (BN1229_v1_2595).
Step 5: 3-Methyl-2-oxobutanoic acid <=> L-Valine. L-Valine + 2-Oxoglutarate <=> 3-Methyl-2-oxobutanoic acid + L-Glutamate (R01214, EC 2.6.1.42). Catalysed by branched-chain amino acid aminotransferase: ilvE (BN1229_v1_2450).
Step 6: New starting compound: 2-Oxobutanoate => (S)-2-Aceto-2-hydroxybutanoate. Pyruvate + 2-Oxobutanoate <=> (S)-2-Aceto-2-hydroxybutanoate + CO2 (R08648, EC 2.2.1.6). Catalysed by acetolactate synthase I/II/III large subunit: ilvI; acetolactate synthase I/III small subunit: ilvH.
Step 7: (S)-2-Aceto-2-hydroxybutanoate <=> (R)-3-Hydroxy-3-methyl-2-oxopentanoate (R05069, EC 1.1.1.86). Catalysed by ketol-acid reductoisomerase: ilvC.
Step 8: (R)-3-Hydroxy-3-methyl-2-oxopentanoate => (R)-2,3-Dihydroxy-3-methylpentanoate. (R)-2,3-Dihydroxy-3-methylpentanoate + NADP+ <=> (R)-3-Hydroxy-3-methyl-2-oxopentanoate + NADPH + H+ (R05068, EC 1.1.1.86). Catalysed by ketol-acid reductoisomerase: ilvC.
Step 9: (R)-2,3-Dihydroxy-3-methylpentanoate => (S)-3-Methyl-2-oxopentanoic acid. (R)-2,3-Dihydroxy-3-methylpentanoate <=> (S)-3-Methyl-2-oxopentanoic acid + H2O (R05070, EC 4.2.1.9). Catalysed by dihydroxy-acid dehydratase: ilvD.
Step 10: (S)-3-Methyl-2-oxopentanoic acid <=> L-Isoleucine. L-Isoleucine + 2-Oxoglutarate <=> (S)-3-Methyl-2-oxopentanoic acid + L-Glutamate (R02199, EC 2.6.1.42). Catalysed by branched-chain amino acid aminotransferase: ilvE.

Lysine biosynthesis, succinyl-DAP pathway, aspartate => lysine (module M00016, complete in this genome):
Step 1: L-Aspartate => 4-Phospho-L-aspartate. ATP + L-Aspartate <=> ADP + 4-Phospho-L-aspartate (R00480, EC 2.7.2.4). Catalysed by aspartate kinase: lysC (BN1229_v1_1252).
Step 2: 4-Phospho-L-aspartate => L-Aspartate 4-semialdehyde. L-Aspartate 4-semialdehyde + Orthophosphate + NADP+ <=> 4-Phospho-L-aspartate + NADPH + H+ (R02291, EC 1.2.1.11). Catalysed by aspartate-semialdehyde dehydrogenase: asd (BN1229_v1_0889).
Step 3: L-Aspartate 4-semialdehyde => (2S,4S)-4-Hydroxy-2,3,4,5-tetrahydrodipicolinate. L-Aspartate 4-semialdehyde + Pyruvate <=> (2S,4S)-4-Hydroxy-2,3,4,5-tetrahydrodipicolinate + H2O (R10147, EC 4.3.3.7). Catalysed by 4-hydroxy-tetrahydrodipicolinate synthase: dapA (BN1229_v1_2892).
Step 4: (2S,4S)-4-Hydroxy-2,3,4,5-tetrahydrodipicolinate => 2,3,4,5-Tetrahydrodipicolinate. 2,3,4,5-Tetrahydrodipicolinate + NAD+ + H2O <=> (2S,4S)-4-Hydroxy-2,3,4,5-tetrahydrodipicolinate + NADH + H+ (R04198, EC 1.17.1.8). Catalysed by 4-hydroxy-tetrahydrodipicolinate reductase: dapB (BN1229_v1_0897). Alternatively: 2,3,4,5-Tetrahydrodipicolinate + NADP+ + H2O <=> (2S,4S)-4-Hydroxy-2,3,4,5-tetrahydrodipicolinate + NADPH + H+ (R04199, EC 1.17.1.8). Catalysed by 4-hydroxy-tetrahydrodipicolinate reductase: dapB.
Step 5: 2,3,4,5-Tetrahydrodipicolinate => N-Succinyl-2-L-amino-6-oxoheptanedioate. Succinyl-CoA + 2,3,4,5-Tetrahydrodipicolinate + H2O <=> CoA + N-Succinyl-2-L-amino-6-oxoheptanedioate (R04365, EC 2.3.1.117). Catalysed by 2,3,4,5-tetrahydropyridine-2,6-dicarboxylate N-succinyltransferase: dapD (BN1229_v1_1335).
Step 6: N-Succinyl-2-L-amino-6-oxoheptanedioate => N-Succinyl-LL-2,6-diaminoheptanedioate. N-Succinyl-LL-2,6-diaminoheptanedioate + 2-Oxoglutarate <=> N-Succinyl-2-L-amino-6-oxoheptanedioate + L-Glutamate (R04475, EC 2.6.1.17). Catalysed by acetylornithine/N-succinyldiaminopimelate aminotransferase: argD (BN1229_v1_1322).
Step 7: N-Succinyl-LL-2,6-diaminoheptanedioate => LL-2,6-Diaminoheptanedioate. N-Succinyl-LL-2,6-diaminoheptanedioate + H2O <=> Succinate + LL-2,6-Diaminoheptanedioate (R02734, EC 3.5.1.18). Catalysed by succinyl-diaminopimelate desuccinylase: dapE (BN1229_v1_1333).
Step 8: LL-2,6-Diaminoheptanedioate <=> meso-2,6-Diaminoheptanedioate (R02735, EC 5.1.1.7). Catalysed by diaminopimelate epimerase: dapF (BN1229_v1_0882).
Step 9: meso-2,6-Diaminoheptanedioate => L-Lysine. meso-2,6-Diaminoheptanedioate <=> L-Lysine + CO2 (R00451, EC 4.1.1.20). Catalysed by diaminopimelate decarboxylase: lysA (BN1229_v1_1340).

Histidine biosynthesis, PRPP => histidine (module M00026, complete in this genome):
Step 1: 5-Phospho-alpha-D-ribose 1-diphosphate => 1-(5-Phospho-D-ribosyl)-ATP. 1-(5-Phospho-D-ribosyl)-ATP + Diphosphate <=> ATP + 5-Phospho-alpha-D-ribose 1-diphosphate (R01071, EC 2.4.2.17). Catalysed by ATP phosphoribosyltransferase: BN1229_v1_0185; ATP phosphoribosyltransferase regulatory subunit: BN1229_v1_0184.
Step 2: 1-(5-Phospho-D-ribosyl)-ATP => Phosphoribosyl-AMP. 1-(5-Phospho-D-ribosyl)-ATP + H2O <=> Phosphoribosyl-AMP + Diphosphate (R04035, EC 3.6.1.31). Catalysed by phosphoribosyl-ATP pyrophosphohydrolase: hisE (BN1229_v1_1052).
Step 3: Phosphoribosyl-AMP => 5-(5-Phospho-D-ribosylaminoformimino)-1-(5-phosphoribosyl)-imidazole-4-carboxamide. Phosphoribosyl-AMP + H2O <=> 5-(5-Phospho-D-ribosylaminoformimino)-1-(5-phosphoribosyl)-imidazole-4-carboxamide (R04037, EC 3.5.4.19). Catalysed by phosphoribosyl-AMP cyclohydrolase: hisI (BN1229_v1_3086).
Step 4: 5-(5-Phospho-D-ribosylaminoformimino)-1-(5-phosphoribosyl)-imidazole-4-carboxamide <=> N-(5'-Phospho-D-1'-ribulosylformimino)-5-amino-1-(5''-phospho-D-ribosyl)-4-imidazolecarboxamide (R04640, EC 5.3.1.16). Catalysed by phosphoribosylformimino-5-aminoimidazole carboxamide ribotide isomerase: BN1229_v1_0584, hisA (BN1229_v1_1508).
Step 5: N-(5'-Phospho-D-1'-ribulosylformimino)-5-amino-1-(5''-phospho-D-ribosyl)-4-imidazolecarboxamide => D-erythro-1-(Imidazol-4-yl)glycerol 3-phosphate. N-(5'-Phospho-D-1'-ribulosylformimino)-5-amino-1-(5''-phospho-D-ribosyl)-4-imidazolecarboxamide + L-Glutamine <=> D-erythro-1-(Imidazol-4-yl)glycerol 3-phosphate + 1-(5'-Phosphoribosyl)-5-amino-4-imidazolecarboxamide + L-Glutamate (R04558, EC 4.3.2.10). Catalysed by imidazole glycerol-phosphate synthase subunit HisF: hisF (BN1229_v1_1511); imidazole glycerol-phosphate synthase subunit HisH: hisH (BN1229_v1_1505).
Step 6: D-erythro-1-(Imidazol-4-yl)glycerol 3-phosphate => 3-(Imidazol-4-yl)-2-oxopropyl phosphate. D-erythro-1-(Imidazol-4-yl)glycerol 3-phosphate <=> 3-(Imidazol-4-yl)-2-oxopropyl phosphate + H2O (R03457, EC 4.2.1.19). Catalysed by imidazoleglycerol-phosphate dehydratase: hisB (BN1229_v1_1503).
Step 7: 3-(Imidazol-4-yl)-2-oxopropyl phosphate => L-Histidinol phosphate. L-Histidinol phosphate + 2-Oxoglutarate <=> 3-(Imidazol-4-yl)-2-oxopropyl phosphate + L-Glutamate (R03243, EC 2.6.1.9). Catalysed by histidinol-phosphate aminotransferase: BN1229_v1_0500, hisC (BN1229_v1_2196).
Step 8: L-Histidinol phosphate => L-Histidinol. L-Histidinol phosphate + H2O <=> L-Histidinol + Orthophosphate (R03013, EC 3.1.3.15). Catalysed by histidinol-phosphatase: BN1229_v1_2320.
Step 9: L-Histidinol => L-Histidinal. L-Histidinol + NAD+ <=> L-Histidinal + NADH + H+ (R03012, EC 1.1.1.23). Catalysed by histidinol dehydrogenase: hisD (BN1229_v1_1981).
Step 10: L-Histidinal => L-Histidine. L-Histidinal + H2O + NAD+ <=> L-Histidine + NADH + H+ (R01163, EC 1.1.1.23). Catalysed by histidinol dehydrogenase: hisD.

Shikimate pathway, phosphoenolpyruvate + erythrose-4P => chorismate (module M00022, complete in this genome):
Step 1: Phosphoenolpyruvate + D-Erythrose 4-phosphate => 2-Dehydro-3-deoxy-D-arabino-heptonate 7-phosphate. Phosphoenolpyruvate + D-Erythrose 4-phosphate + H2O <=> 2-Dehydro-3-deoxy-D-arabino-heptonate 7-phosphate + Orthophosphate (R01826, EC 2.5.1.54). Catalysed by 3-deoxy-7-phosphoheptulonate synthase: aroH (BN1229_v1_2861).
Step 2: 2-Dehydro-3-deoxy-D-arabino-heptonate 7-phosphate => 3-Dehydroquinate. 2-Dehydro-3-deoxy-D-arabino-heptonate 7-phosphate <=> 3-Dehydroquinate + Orthophosphate (R03083, EC 4.2.3.4). Catalysed by 3-dehydroquinate synthase: aroB (BN1229_v1_0774).
Step 3: 3-Dehydroquinate => 3-Dehydroshikimate. 3-Dehydroquinate <=> 3-Dehydroshikimate + H2O (R03084, EC 4.2.1.10). Catalysed by 3-dehydroquinate dehydratase II: aroQ (BN1229_v1_0020).
Step 4: 3-Dehydroshikimate => Shikimate. Shikimate + NADP+ <=> 3-Dehydroshikimate + NADPH + H+ (R02413, EC 1.1.1.25). Catalysed by shikimate dehydrogenase: aroE (BN1229_v1_1067).
Step 5: Shikimate => Shikimate 3-phosphate. ATP + Shikimate <=> ADP + Shikimate 3-phosphate (R02412, EC 2.7.1.71). Catalysed by shikimate kinase: aroK (BN1229_v1_0775).
Step 6: Shikimate 3-phosphate => 5-O-(1-Carboxyvinyl)-3-phosphoshikimate. Phosphoenolpyruvate + Shikimate 3-phosphate <=> Orthophosphate + 5-O-(1-Carboxyvinyl)-3-phosphoshikimate (R03460, EC 2.5.1.19). Catalysed by 3-phosphoshikimate 1-carboxyvinyltransferase: aroA (BN1229_v1_1732).
Step 7: 5-O-(1-Carboxyvinyl)-3-phosphoshikimate => Chorismate. 5-O-(1-Carboxyvinyl)-3-phosphoshikimate <=> Chorismate + Orthophosphate (R01714, EC 4.2.3.5). Catalysed by chorismate synthase: aroC (BN1229_v1_2340).

Tryptophan biosynthesis, chorismate => tryptophan (module M00023, complete in this genome):
Step 1: Chorismate => Anthranilate. Chorismate + Ammonia <=> Anthranilate + Pyruvate + H2O (R00985, EC 4.1.3.27). Catalysed by anthranilate synthase component I: trpE (BN1229_v1_2961); anthranilate synthase component II: pabA (BN1229_v1_2959). Alternatively: Chorismate + L-Glutamine <=> Anthranilate + Pyruvate + L-Glutamate (R00986, EC 4.1.3.27). Catalysed by anthranilate synthase component I: trpE; anthranilate synthase component II: pabA.
Step 2: Anthranilate => N-(5-Phospho-D-ribosyl)anthranilate. N-(5-Phospho-D-ribosyl)anthranilate + Diphosphate <=> Anthranilate + 5-Phospho-alpha-D-ribose 1-diphosphate (R01073, EC 2.4.2.18). Catalysed by anthranilate phosphoribosyltransferase: trpD (BN1229_v1_2958).
Step 3: N-(5-Phospho-D-ribosyl)anthranilate <=> 1-(2-Carboxyphenylamino)-1-deoxy-D-ribulose 5-phosphate (R03509, EC 5.3.1.24). Catalysed by phosphoribosylanthranilate isomerase: trpF (BN1229_v1_1739).
Step 4: 1-(2-Carboxyphenylamino)-1-deoxy-D-ribulose 5-phosphate => Indoleglycerol phosphate. 1-(2-Carboxyphenylamino)-1-deoxy-D-ribulose 5-phosphate <=> Indoleglycerol phosphate + CO2 + H2O (R03508, EC 4.1.1.48). Catalysed by indole-3-glycerol phosphate synthase: trpC (BN1229_v1_2957).
Step 5: Indoleglycerol phosphate => L-Tryptophan. L-Serine + Indoleglycerol phosphate <=> L-Tryptophan + D-Glyceraldehyde 3-phosphate + H2O (R02722, EC 4.2.1.20). Catalysed by tryptophan synthase alpha chain: trpA (BN1229_v1_1743); tryptophan synthase beta chain: trpB (BN1229_v1_1740).

Ornithine biosynthesis, glutamate => ornithine (module M00028, complete in this genome):
Step 1: L-Glutamate => N-Acetyl-L-glutamate. Acetyl-CoA + L-Glutamate <=> CoA + N-Acetyl-L-glutamate (R00259, EC 2.3.1.1). Catalysed by glutamate N-acetyltransferase / amino-acid N-acetyltransferase: argJ (BN1229_v1_0798).
Step 2: N-Acetyl-L-glutamate => N-Acetyl-L-glutamate 5-phosphate. ATP + N-Acetyl-L-glutamate <=> ADP + N-Acetyl-L-glutamate 5-phosphate (R02649, EC 2.7.2.8). Catalysed by acetylglutamate kinase: argB (BN1229_v1_0955).
Step 3: N-Acetyl-L-glutamate 5-phosphate => N-Acetyl-L-glutamate 5-semialdehyde. N-Acetyl-L-glutamate 5-semialdehyde + Orthophosphate + NADP+ <=> N-Acetyl-L-glutamate 5-phosphate + NADPH + H+ (R03443, EC 1.2.1.38). Catalysed by N-acetyl-gamma-glutamyl-phosphate reductase: argC (BN1229_v1_2720).
Step 4: N-Acetyl-L-glutamate 5-semialdehyde => N-Acetylornithine. N-Acetylornithine + 2-Oxoglutarate <=> N-Acetyl-L-glutamate 5-semialdehyde + L-Glutamate (R02283, EC 2.6.1.11). Catalysed by acetylornithine/N-succinyldiaminopimelate aminotransferase: argD.
Step 5: N-Acetylornithine => L-Ornithine. N-Acetylornithine + H2O <=> Acetate + L-Ornithine (R00669, EC 3.5.1.16). Catalysed by acetylornithine deacetylase: BN1229_v1_1325. Alternatively: N-Acetylornithine + L-Glutamate <=> L-Ornithine + N-Acetyl-L-glutamate (R02282, EC 2.3.1.35). Catalysed by glutamate N-acetyltransferase / amino-acid N-acetyltransferase: argJ.

Glycolysis, core module involving three-carbon compounds (module M00002, complete in this genome):
Step 1: Glycerone phosphate <=> D-Glyceraldehyde 3-phosphate. D-Glyceraldehyde 3-phosphate <=> Glycerone phosphate (R01015, EC 5.3.1.1). Catalysed by triosephosphate isomerase (TIM): tpiA (BN1229_v1_2963).
Step 2: D-Glyceraldehyde 3-phosphate <=> 3-Phospho-D-glyceroyl phosphate. D-Glyceraldehyde 3-phosphate + Orthophosphate + NAD+ <=> 3-Phospho-D-glyceroyl phosphate + NADH + H+ (R01061, EC 1.2.1.12). Catalysed by glyceraldehyde 3-phosphate dehydrogenase (phosphorylating): epd (BN1229_v1_0221).
Step 3: 3-Phospho-D-glyceroyl phosphate <=> 3-Phospho-D-glycerate. ATP + 3-Phospho-D-glycerate <=> ADP + 3-Phospho-D-glyceroyl phosphate (R01512, EC 2.7.2.3). Catalysed by phosphoglycerate kinase: pgk (BN1229_v1_2971).
Step 4: 3-Phospho-D-glycerate <=> 2-Phospho-D-glycerate. 2-Phospho-D-glycerate <=> 3-Phospho-D-glycerate (R01518, EC 5.4.2.11). Catalysed by 2,3-bisphosphoglycerate-dependent phosphoglycerate mutase: gpmA (BN1229_v1_0896).
Step 5: 2-Phospho-D-glycerate <=> Phosphoenolpyruvate. 2-Phospho-D-glycerate <=> Phosphoenolpyruvate + H2O (R00658, EC 4.2.1.11). Catalysed by enolase 1/2/3: eno (BN1229_v1_3099).
Step 6: Phosphoenolpyruvate => Pyruvate. ATP + Pyruvate <=> ADP + Phosphoenolpyruvate (R00200, EC 2.7.1.40). Catalysed by pyruvate kinase: pyk (BN1229_v1_2326).

Threonine biosynthesis, aspartate => homoserine => threonine (module M00018, complete in this genome):
Step 1: L-Aspartate => 4-Phospho-L-aspartate. Reaction R00480 (lysC), as in step 1 of module M00016.
Step 2: 4-Phospho-L-aspartate => L-Aspartate 4-semialdehyde. Reaction R02291 (asd), as in step 2 of module M00016.
Step 3: L-Aspartate 4-semialdehyde => L-Homoserine. L-Homoserine + NAD+ <=> L-Aspartate 4-semialdehyde + NADH + H+ (R01773, EC 1.1.1.3). Catalysed by homoserine dehydrogenase: hom (BN1229_v1_0519). Alternatively: L-Homoserine + NADP+ <=> L-Aspartate 4-semialdehyde + NADPH + H+ (R01775, EC 1.1.1.3). Catalysed by homoserine dehydrogenase: hom.
Step 4: L-Homoserine => O-Phospho-L-homoserine. ATP + L-Homoserine <=> ADP + O-Phospho-L-homoserine (R01771, EC 2.7.1.39). Catalysed by homoserine kinase type II: thrB (BN1229_v1_3858).
Step 5: O-Phospho-L-homoserine => L-Threonine. O-Phospho-L-homoserine + H2O <=> L-Threonine + Orthophosphate (R01466, EC 4.2.3.1). Catalysed by threonine synthase: BN1229_v1_2465, thrC (BN1229_v1_3850).

Pentose phosphate pathway, non-oxidative phase, fructose-6P => ribose-5P (module M00007, complete in this genome):
Step 1: D-Fructose 6-phosphate + D-Glyceraldehyde 3-phosphate <=> D-Erythrose 4-phosphate + D-Xylulose 5-phosphate (R01067, EC 2.2.1.1). Catalysed by transketolase: tktA (BN1229_v1_2970).
Step 2: D-Erythrose 4-phosphate + D-Fructose 6-phosphate <=> Sedoheptulose 7-phosphate + D-Glyceraldehyde 3-phosphate. Sedoheptulose 7-phosphate + D-Glyceraldehyde 3-phosphate <=> D-Erythrose 4-phosphate + D-Fructose 6-phosphate (R08575, EC 2.2.1.2). Catalysed by transaldolase: tal (BN1229_v1_1132).
Step 3: Sedoheptulose 7-phosphate + D-Glyceraldehyde 3-phosphate <=> D-Ribose 5-phosphate + D-Xylulose 5-phosphate (R01641, EC 2.2.1.1). Catalysed by transketolase: tktA.
Step 4: D-Xylulose 5-phosphate <=> D-Ribulose 5-phosphate. D-Ribulose 5-phosphate <=> D-Xylulose 5-phosphate (R01529, EC 5.1.3.1). Catalysed by ribulose-phosphate 3-epimerase: rpe (BN1229_v1_0153).
Step 5: D-Ribulose 5-phosphate <=> D-Ribose 5-phosphate. D-Ribose 5-phosphate <=> D-Ribulose 5-phosphate (R01056, EC 5.3.1.6). Catalysed by ribose 5-phosphate isomerase A: rpiA (BN1229_v1_3309).

Serine biosynthesis, glycerate-3P => serine (module M00020, complete in this genome):
Step 1: 3-Phospho-D-glycerate <=> 3-Phosphonooxypyruvate. 3-Phospho-D-glycerate + NAD+ <=> 3-Phosphonooxypyruvate + NADH + H+ (R01513, EC 1.1.1.95). Catalysed by D-3-phosphoglycerate dehydrogenase / 2-oxoglutarate reductase: serA (BN1229_v1_0253).
Step 2: 3-Phosphonooxypyruvate <=> O-Phospho-L-serine. O-Phospho-L-serine + 2-Oxoglutarate <=> 3-Phosphonooxypyruvate + L-Glutamate (R04173, EC 2.6.1.52). Catalysed by phosphoserine aminotransferase: serC (BN1229_v1_0252).
Step 3: O-Phospho-L-serine => L-Serine. O-Phospho-L-serine + H2O <=> L-Serine + Orthophosphate (R00582, EC 3.1.3.3). Catalysed by phosphoserine phosphatase: serB (BN1229_v1_2881).

Citrate cycle, first carbon oxidation, oxaloacetate => 2-oxoglutarate (module M00010, complete in this genome):
Step 1: Oxaloacetate + Acetyl-CoA => Citrate. Citrate + CoA <=> Acetyl-CoA + H2O + Oxaloacetate (R00351, EC 2.3.3.1). Catalysed by citrate synthase: gltA (BN1229_v1_2950).
Step 2: Citrate => Isocitrate. Citrate <=> cis-Aconitate + H2O (R01325, EC 4.2.1.3). Catalysed by aconitate hydratase: acnA (BN1229_v1_1092). Then: Isocitrate <=> cis-Aconitate + H2O (R01900, EC 4.2.1.3). Catalysed by aconitate hydratase: acnA. Alternatively: Citrate <=> Isocitrate (R01324, EC 4.2.1.3). Catalysed by aconitate hydratase: acnA.
Step 3: Isocitrate => 2-Oxoglutarate. Isocitrate + NADP+ <=> Oxalosuccinate + NADPH + H+ (R01899, EC 1.1.1.42). Catalysed by isocitrate dehydrogenase: icd (BN1229_v1_3230). Then: Oxalosuccinate <=> 2-Oxoglutarate + CO2 (R00268, EC 1.1.1.42). Catalysed by isocitrate dehydrogenase: icd. Alternatively: Isocitrate + NADP+ <=> 2-Oxoglutarate + CO2 + NADPH + H+ (R00267, EC 1.1.1.42). Catalysed by isocitrate dehydrogenase: icd.

Proline biosynthesis, glutamate => proline (module M00015, complete in this genome):
Step 1: L-Glutamate => L-Glutamyl 5-phosphate. ATP + L-Glutamate <=> ADP + L-Glutamyl 5-phosphate (R00239, EC 2.7.2.11). Catalysed by glutamate 5-kinase: proB (BN1229_v1_1382).
Step 2: L-Glutamyl 5-phosphate => L-Glutamate 5-semialdehyde. L-Glutamate 5-semialdehyde + Orthophosphate + NADP+ <=> L-Glutamyl 5-phosphate + NADPH + H+ (R03313, EC 1.2.1.41). Catalysed by glutamate-5-semialdehyde dehydrogenase: proA (BN1229_v1_1381).
Step 3: L-Glutamate 5-semialdehyde => (S)-1-Pyrroline-5-carboxylate. L-Glutamate 5-semialdehyde <=> (S)-1-Pyrroline-5-carboxylate + H2O (R03314). Non-enzymatic.
Step 4: (S)-1-Pyrroline-5-carboxylate => L-Proline. L-Proline + NADP+ <=> (S)-1-Pyrroline-5-carboxylate + NADPH + H+ (R01251, EC 1.5.1.2). Catalysed by pyrroline-5-carboxylate reductase: proC (BN1229_v1_2444).

Arginine biosynthesis, ornithine => arginine (module M00844, complete in this genome):
Step 1: Carbamoyl phosphate + L-Ornithine => L-Citrulline. Carbamoyl phosphate + L-Ornithine <=> Orthophosphate + L-Citrulline (R01398, EC 2.1.3.3). Catalysed by ornithine carbamoyltransferase: argF (BN1229_v1_1323).
Step 2: L-Citrulline + L-Aspartate => N-(L-Arginino)succinate. ATP + L-Citrulline + L-Aspartate <=> AMP + Diphosphate + N-(L-Arginino)succinate (R01954, EC 6.3.4.5). Catalysed by argininosuccinate synthase: argG (BN1229_v1_0906).
Step 3: N-(L-Arginino)succinate => L-Arginine + Fumarate. N-(L-Arginino)succinate <=> Fumarate + L-Arginine (R01086, EC 4.3.2.1). Catalysed by argininosuccinate lyase: argH (BN1229_v1_1338).

Cysteine biosynthesis, serine => cysteine (module M00021, complete in this genome):
Step 1: L-Serine => O-Acetyl-L-serine. L-Serine + Acetyl-CoA <=> O-Acetyl-L-serine + CoA (R00586, EC 2.3.1.30). Catalysed by serine O-acetyltransferase: cysE (BN1229_v1_3076).
Step 2: O-Acetyl-L-serine + Hydrogen sulfide => L-Cysteine. O-Acetyl-L-serine + Hydrogen sulfide <=> L-Cysteine + Acetate (R00897, EC 2.5.1.47). Catalysed by cysteine synthase: cysK (BN1229_v1_1201), BN1229_v1_2808.

Methionine biosynthesis, aspartate => homoserine => methionine (module M00017, partly present):
Step 1: L-Aspartate => 4-Phospho-L-aspartate. Reaction R00480 (lysC), as in step 1 of module M00016.
Step 2: 4-Phospho-L-aspartate => L-Aspartate 4-semialdehyde. Reaction R02291 (asd), as in step 2 of module M00016.
Step 3: L-Aspartate 4-semialdehyde => L-Homoserine. Reaction R01773 (hom), as in step 3 of module M00018. Alternatively: Reaction R01775 (hom), as in step 3 of module M00018.
Step 4: L-Homoserine => O-Succinyl-L-homoserine. Succinyl-CoA + L-Homoserine <=> CoA + O-Succinyl-L-homoserine (R01777, EC 2.3.1.46). Catalysed by homoserine O-acetyltransferase/O-succinyltransferase: metX (BN1229_v1_2197).
Step 5: O-Succinyl-L-homoserine => L-Cystathionine. Reaction R03260. No gene is listed for this step.
Step 6: From the product of step 3: L-Homoserine => O-Phospho-L-homoserine. Reaction R01771 (thrB), as in step 4 of module M00018.
Step 7: O-Phospho-L-homoserine => L-Cystathionine. Reaction R13363. No gene is listed for this step.
Step 8: L-Cystathionine => L-Homocysteine. L-Cystathionine + H2O <=> L-Homocysteine + Ammonia + Pyruvate (R01286, EC 4.4.1.13). Catalysed by cysteine-S-conjugate beta-lyase: metC (BN1229_v1_3505).
Step 9: L-Homocysteine => L-Methionine. Reaction R00946 or R04405. No gene is listed for this step.

Isoleucine biosynthesis, pyruvate => 2-oxobutanoate (module M00535, partly present):
Step 1: Pyruvate => (R)-2-Methylmalate. Reaction R07399. No gene is listed for this step.
Step 2: (R)-2-Methylmalate => 2-Methylmaleate. (R)-2-Methylmalate <=> 2-Methylmaleate + H2O (R03896, EC 4.2.1.35). Catalysed by 3-isopropylmalate/(R)-2-methylmalate dehydratase large subunit: leuC (BN1229_v1_0916), leuC (BN1229_v1_3524); 3-isopropylmalate/(R)-2-methylmalate dehydratase small subunit: leuD (BN1229_v1_0912), leuD (BN1229_v1_3523).
Step 3: 2-Methylmaleate => D-erythro-3-Methylmalate. 2-Methylmaleate + H2O <=> D-erythro-3-Methylmalate (R03898, EC 4.2.1.35). Catalysed by 3-isopropylmalate/(R)-2-methylmalate dehydratase large subunit: leuC; 3-isopropylmalate/(R)-2-methylmalate dehydratase small subunit: leuD.
Step 4: D-erythro-3-Methylmalate => 2-Oxobutanoate. 2-Oxobutanoate + CO2 + NADH + H+ <=> D-erythro-3-Methylmalate + NAD+ (R00994, EC 1.1.1.85). Catalysed by 3-isopropylmalate dehydrogenase: leuB (BN1229_v1_0891).

Further reactions:
- N-Acetyl-L-citrulline => L-Citrulline. N-Acetyl-L-citrulline + H2O <=> Acetate + L-Citrulline (R09107, EC 3.5.1.16). Catalysed by acetylornithine deacetylase: BN1229_v1_1325.
- L-Threonine => 2-Oxobutanoate. L-Threonine <=> 2-Oxobutanoate + Ammonia (R00996, EC 4.3.1.19). Catalysed by threonine dehydratase: BN1229_v1_3325.
- L-Methionine => S-Adenosyl-L-methionine. Orthophosphate + Diphosphate + S-Adenosyl-L-methionine <=> ATP + L-Methionine + H2O (R00177, EC 2.5.1.6). Catalysed by S-adenosylmethionine synthetase: metK (BN1229_v1_2227).
- D-Fructose 1,6-bisphosphate <=> D-Glyceraldehyde 3-phosphate. D-Fructose 1,6-bisphosphate <=> Glycerone phosphate + D-Glyceraldehyde 3-phosphate (R01068, EC 4.1.2.13). Catalysed by fructose-bisphosphate aldolase, class I: BN1229_v1_0220.
- Prephenate => Phenylpyruvate. Prephenate <=> Phenylpyruvate + H2O + CO2 (R01373, EC 4.2.1.51). Catalysed by prephenate dehydratase: BN1229_v1_1939.
- Phenylpyruvate => L-Phenylalanine. L-Phenylalanine + 2-Oxoglutarate <=> Phenylpyruvate + L-Glutamate (R00694, EC 2.6.1.1, 2.6.1.9). Catalysed by aspartate aminotransferase: aatA (BN1229_v1_2553); histidinol-phosphate aminotransferase: BN1229_v1_0500, hisC.
- Prephenate => 3-(4-Hydroxyphenyl)pyruvate. Prephenate + NAD+ <=> 3-(4-Hydroxyphenyl)pyruvate + CO2 + NADH + H+ (R01728, EC 1.3.1.12). Catalysed by cyclohexadieny/prephenate dehydrogenase: BN1229_v1_2195.
- 3-(4-Hydroxyphenyl)pyruvate => L-Tyrosine. L-Tyrosine + 2-Oxoglutarate <=> 3-(4-Hydroxyphenyl)pyruvate + L-Glutamate (R00734, EC 2.6.1.1, 2.6.1.9). Catalysed by aspartate aminotransferase: aatA; histidinol-phosphate aminotransferase: BN1229_v1_0500, hisC.
- L-Arogenate => L-Tyrosine. L-Arogenate + NAD+ <=> L-Tyrosine + CO2 + NADH + H+ (R00732, EC 1.3.1.43). Catalysed by cyclohexadieny/prephenate dehydrogenase: BN1229_v1_2195.
- L-Arogenate => L-Phenylalanine. L-Arogenate <=> L-Phenylalanine + H2O + CO2 (R00691, EC 4.2.1.51). Catalysed by prephenate dehydratase: BN1229_v1_1939.
- D-Ribose 5-phosphate => 5-Phospho-alpha-D-ribose 1-diphosphate. ATP + D-Ribose 5-phosphate <=> AMP + 5-Phospho-alpha-D-ribose 1-diphosphate (R01049, EC 2.7.6.1). Catalysed by ribose-phosphate pyrophosphokinase: prsA (BN1229_v1_2437).
- 3-Methyl-2-oxobutanoic acid => alpha-Isopropylmalate. alpha-Isopropylmalate + CoA <=> Acetyl-CoA + 3-Methyl-2-oxobutanoic acid + H2O (R01213, EC 2.3.3.13). Catalysed by 2-isopropylmalate synthase: BN1229_v1_2871, leuA (BN1229_v1_3299).
- alpha-Isopropylmalate => (2R,3S)-3-Isopropylmalate. (2R,3S)-3-Isopropylmalate <=> alpha-Isopropylmalate (R10170, EC 4.2.1.33). Catalysed by 3-isopropylmalate/(R)-2-methylmalate dehydratase large subunit: leuC; 3-isopropylmalate/(R)-2-methylmalate dehydratase small subunit: leuD.
- (2R,3S)-3-Isopropylmalate => 4-Methyl-2-oxopentanoate. (2R,3S)-3-Isopropylmalate + NAD+ <=> 4-Methyl-2-oxopentanoate + CO2 + NADH + H+ (R10052, EC 1.1.1.85). Catalysed by 3-isopropylmalate dehydrogenase: leuB.
- L-Aspartate <=> Oxaloacetate. L-Aspartate + 2-Oxoglutarate <=> Oxaloacetate + L-Glutamate (R00355, EC 2.6.1.1). Catalysed by aspartate aminotransferase: aatA.
- L-Aspartate => L-Asparagine. ATP + L-Aspartate + L-Glutamine + H2O <=> AMP + Diphosphate + L-Asparagine + L-Glutamate (R00578, EC 6.3.5.4). Catalysed by asparagine synthase (glutamine-hydrolysing): BN1229_v1_1761.
- L-Glutamate => L-Glutamine. ATP + L-Glutamate + Ammonia <=> ADP + Orthophosphate + L-Glutamine (R00253, EC 6.3.1.2). Catalysed by glutamine synthetase: glnA (BN1229_v1_2843).
- L-Glutamine => L-Glutamate. 2 L-Glutamate + NADP+ <=> L-Glutamine + 2-Oxoglutarate + NADPH + H+ (R00114, EC 1.4.1.13). Catalysed by glutamate synthase (NADPH) large chain: gltB (BN1229_v1_2316); glutamate synthase (NADPH) small chain: gltD (BN1229_v1_2315).
- Glycine <=> L-Serine. 5,10-Methylenetetrahydrofolate + Glycine + H2O <=> Tetrahydrofolate + L-Serine (R00945, EC 2.1.2.1). Catalysed by glycine hydroxymethyltransferase: glyA (BN1229_v1_2578).
- L-Serine => Pyruvate. L-Serine <=> Pyruvate + Ammonia (R00220, EC 4.3.1.17, 4.3.1.19). Catalysed by L-serine dehydratase: sdaA (BN1229_v1_2282); threonine dehydratase: BN1229_v1_3325.
- (S)-1-Pyrroline-5-carboxylate => L-Proline. L-Proline + NAD+ <=> (S)-1-Pyrroline-5-carboxylate + NADH + H+ (R01248, EC 1.5.1.2). Catalysed by pyrroline-5-carboxylate reductase: proC.
- O-Phospho-L-serine => L-Cysteine. O-Phospho-L-serine + Hydrogen sulfide <=> L-Cysteine + Orthophosphate (R07274, EC 2.5.1.47). Catalysed by cysteine synthase: cysK, BN1229_v1_2808.
- L-Histidinol => L-Histidine. L-Histidinol + 2 NAD+ + H2O <=> L-Histidine + 2 NADH + 2 H+ (R01158, EC 1.1.1.23). Catalysed by histidinol dehydrogenase: hisD.
- L-Leucine <=> 4-Methyl-2-oxopentanoate. L-Leucine + 2-Oxoglutarate <=> 4-Methyl-2-oxopentanoate + L-Glutamate (R01090, EC 2.6.1.42). Catalysed by branched-chain amino acid aminotransferase: ilvE.

Modules complete in this genome:
- Valine/isoleucine biosynthesis, pyruvate => valine / 2-oxobutanoate => isoleucine (M00019)
- Serine biosynthesis, glycerate-3P => serine (M00020)
- Cysteine biosynthesis, serine => cysteine (M00021)
- Shikimate pathway, phosphoenolpyruvate + erythrose-4P => chorismate (M00022)
- Tryptophan biosynthesis, chorismate => tryptophan (M00023)
- Histidine biosynthesis, PRPP => histidine (M00026)
- Ornithine biosynthesis, glutamate => ornithine (M00028)
- Citrate cycle, first carbon oxidation, oxaloacetate => 2-oxoglutarate (M00010)
- Glycolysis, core module involving three-carbon compounds (M00002)
- PRPP biosynthesis, ribose-5P => PRPP (M00005)
- Pentose phosphate pathway, non-oxidative phase, fructose-6P => ribose-5P (M00007)
- Proline biosynthesis, glutamate => proline (M00015)
- Lysine biosynthesis, succinyl-DAP pathway, aspartate => lysine (M00016)
- Threonine biosynthesis, aspartate => homoserine => threonine (M00018)
- Isoleucine biosynthesis, threonine => 2-oxobutanoate => isoleucine (M00570)
- Leucine biosynthesis, 2-oxoisovalerate => 2-oxoisocaproate (M00432)
- Arginine biosynthesis, ornithine => arginine (M00844)
